# Nucleotide metabolism - Mycobacterium mantenii
KEGG pathway mman01232
Organism: Mycobacterium mantenii (Prokaryotes > Bacteria > Actinomycetota > Mycobacterium)
Projected from a reference pathway through KEGG orthologs, so not all of it need apply to this organism.
Class: Pathway map

Deoxyribonucleotide biosynthesis, ADP/GDP/CDP/UDP => dATP/dGTP/dCTP/dUTP (module M00053, complete in this genome):
1) ADP => dADP. dADP + Thioredoxin disulfide + H2O <=> Thioredoxin + ADP (R02017, EC 1.17.4.1). Catalysed by ribonucleoside-diphosphate reductase alpha chain: MMAN_00030, nrdZ (MMAN_26670), MMAN_57880; ribonucleoside-diphosphate reductase beta chain: nrdF2_1 (MMAN_00100), MMAN_36590, nrdF2_2 (MMAN_57940).
2) dADP <=> dATP. ATP + dADP <=> ADP + dATP (R01137, EC 2.7.4.6). Catalysed by nucleoside-diphosphate kinase: ndk (MMAN_23790).
3) New starting compound: GDP => dGDP. dGDP + Thioredoxin disulfide + H2O <=> GDP + Thioredoxin (R02019, EC 1.17.4.1). Catalysed by ribonucleoside-diphosphate reductase alpha chain: MMAN_00030, nrdZ, MMAN_57880; ribonucleoside-diphosphate reductase beta chain: nrdF2_1, MMAN_36590, nrdF2_2.
4) dGDP <=> dGTP. ATP + dGDP <=> ADP + dGTP (R01857, EC 2.7.4.6). Catalysed by nucleoside-diphosphate kinase: ndk.
5) New starting compound: CDP => dCDP. dCDP + Thioredoxin disulfide + H2O <=> Thioredoxin + CDP (R02024, EC 1.17.4.1). Catalysed by ribonucleoside-diphosphate reductase alpha chain: MMAN_00030, nrdZ, MMAN_57880; ribonucleoside-diphosphate reductase beta chain: nrdF2_1, MMAN_36590, nrdF2_2.
6) dCDP <=> dCTP. ATP + dCDP <=> ADP + dCTP (R02326, EC 2.7.4.6). Catalysed by nucleoside-diphosphate kinase: ndk.
7) New starting compound: UDP <=> dUDP. dUDP + Thioredoxin disulfide + H2O <=> Thioredoxin + UDP (R02018, EC 1.17.4.1). Catalysed by ribonucleoside-diphosphate reductase alpha chain: MMAN_00030, nrdZ, MMAN_57880; ribonucleoside-diphosphate reductase beta chain: nrdF2_1, MMAN_36590, nrdF2_2.
8) dUDP <=> dUTP. ATP + dUDP <=> ADP + dUTP (R02331, EC 2.7.4.6). Catalysed by nucleoside-diphosphate kinase: ndk.

Pyrimidine deoxyribonucleotide biosynthesis, UDP => dTTP (module M00938, complete in this genome):
1) UDP <=> dUDP. Reaction R02018 (MMAN_00030, nrdZ, MMAN_57880, nrdF2_1, MMAN_36590, nrdF2_2), as in step 7 of module M00053.
2) dUDP <=> dUTP. Reaction R02331 (ndk), as in step 8 of module M00053.
3) dUTP => dUMP. dUTP + H2O <=> dUMP + Diphosphate (R02100, EC 3.6.1.23). Catalysed by dUTP diphosphatase: dut (MMAN_03810).
4) dUMP => dTMP. dUMP + 5,10-Methylenetetrahydrofolate <=> Dihydrofolate + dTMP (R02101, EC 2.1.1.45). Catalysed by thymidylate synthase: thyA (MMAN_03210). Alternatively: 5,10-Methylenetetrahydrofolate + dUMP + NADPH + H+ <=> Tetrahydrofolate + dTMP + NADP+ (R06613, EC 2.1.1.148). Catalysed by thymidylate synthase (FAD): thyX (MMAN_03270).
5) dTMP => dTDP. ATP + dTMP <=> ADP + dTDP (R02094, EC 2.7.4.9). Catalysed by dTMP kinase: tmk (MMAN_28730).
6) dTDP <=> dTTP. ATP + dTDP <=> ADP + dTTP (R02093, EC 2.7.4.6). Catalysed by nucleoside-diphosphate kinase: ndk.

Guanine ribonucleotide biosynthesis, IMP => GDP,GTP (module M00050, complete in this genome):
1) IMP => Xanthosine 5'-phosphate. IMP + NAD+ + H2O <=> Xanthosine 5'-phosphate + NADH + H+ (R01130, EC 1.1.1.205). Catalysed by IMP dehydrogenase: MMAN_30360, guaB (MMAN_30370).
2) Xanthosine 5'-phosphate => GMP. ATP + Xanthosine 5'-phosphate + Ammonia <=> AMP + Diphosphate + GMP (R01230, EC 6.3.5.2). Catalysed by GMP synthase (glutamine-hydrolysing): guaA (MMAN_30230). Alternatively: ATP + Xanthosine 5'-phosphate + L-Glutamine + H2O <=> AMP + Diphosphate + GMP + L-Glutamate (R01231, EC 6.3.5.2). Catalysed by GMP synthase (glutamine-hydrolysing): guaA.
3) GMP <=> GDP. ATP + GMP <=> ADP + GDP (R00332, EC 2.7.4.8). Catalysed by guanylate kinase: gmk (MMAN_06190).
4) GDP <=> GTP. ATP + GDP <=> ADP + GTP (R00330, EC 2.7.4.6). Catalysed by nucleoside-diphosphate kinase: ndk.

Pyrimidine ribonucleotide biosynthesis, UMP => UDP/UTP,CDP/CTP (module M00052, complete in this genome):
1) UMP <=> UDP. ATP + UMP <=> ADP + UDP (R00158, EC 2.7.4.22). Catalysed by uridylate kinase: pyrH (MMAN_02160).
2) UDP <=> UTP. ATP + UDP <=> ADP + UTP (R00156, EC 2.7.4.6). Catalysed by nucleoside-diphosphate kinase: ndk.
3) UTP => CTP. ATP + UTP + Ammonia <=> ADP + Orthophosphate + CTP (R00571, EC 6.3.4.2). Catalysed by CTP synthase: pyrG (MMAN_09380). Alternatively: ATP + UTP + L-Glutamine + H2O <=> ADP + Orthophosphate + CTP + L-Glutamate (R00573, EC 6.3.4.2). Catalysed by CTP synthase: pyrG.
4) CTP <=> CDP. ATP + CDP <=> ADP + CTP (R00570, EC 2.7.4.6). Catalysed by nucleoside-diphosphate kinase: ndk.

Adenine ribonucleotide biosynthesis, IMP => ADP,ATP (module M00049, complete in this genome):
1) IMP => N6-(1,2-Dicarboxyethyl)-AMP. GTP + IMP + L-Aspartate <=> GDP + Orthophosphate + N6-(1,2-Dicarboxyethyl)-AMP (R01135, EC 6.3.4.4). Catalysed by adenylosuccinate synthase: purA (MMAN_35030).
2) N6-(1,2-Dicarboxyethyl)-AMP => AMP. N6-(1,2-Dicarboxyethyl)-AMP <=> Fumarate + AMP (R01083, EC 4.3.2.2). Catalysed by adenylosuccinate lyase: purB (MMAN_49150).
3) AMP <=> ADP. ATP + AMP <=> 2 ADP (R00127, EC 2.7.4.3). Catalysed by adenylate kinase: adk (MMAN_31370).
4) ADP <=> ATP. ATP + NDP <=> ADP + Nucleoside triphosphate (R00331, EC 2.7.4.6). Catalysed by nucleoside-diphosphate kinase: ndk.

Further reactions:
Adenosine => Inosine. Adenosine + H2O <=> Inosine + Ammonia (R01560, EC 3.5.4.4). Catalysed by adenosine deaminase: add (MMAN_29690); purine-nucleoside/S-methyl-5'-thioadenosine phosphorylase / adenosine deaminase: MMAN_16840.
Inosine <=> Hypoxanthine. Inosine + Orthophosphate <=> Hypoxanthine + alpha-D-Ribose 1-phosphate (R01863, EC 2.4.2.1). Catalysed by purine-nucleoside phosphorylase: punA (MMAN_29600); purine-nucleoside/S-methyl-5'-thioadenosine phosphorylase / adenosine deaminase: MMAN_16840.
Guanosine <=> Guanine. Guanosine + Orthophosphate <=> Guanine + alpha-D-Ribose 1-phosphate (R02147, EC 2.4.2.1). Catalysed by purine-nucleoside phosphorylase: punA; purine-nucleoside/S-methyl-5'-thioadenosine phosphorylase / adenosine deaminase: MMAN_16840.
Adenine <=> AMP. AMP + Diphosphate <=> Adenine + 5-Phospho-alpha-D-ribose 1-diphosphate (R00190, EC 2.4.2.7). Catalysed by adenine phosphoribosyltransferase: apt (MMAN_05450).
Hypoxanthine => IMP. IMP + Diphosphate <=> Hypoxanthine + 5-Phospho-alpha-D-ribose 1-diphosphate (R01132, EC 2.4.2.8). Catalysed by hypoxanthine phosphoribosyltransferase: hpt (MMAN_47350).
GMP => IMP. IMP + Ammonia + NADP+ <=> GMP + NADPH + H+ (R01134, EC 1.7.1.7). Catalysed by GMP reductase: MMAN_11830.
dGTP => Deoxyguanosine. dGTP + H2O <=> Deoxyguanosine + Triphosphate (R01856, EC 3.1.5.1). Catalysed by dGTPase: dgt (MMAN_20320).
Deoxyguanosine <=> Guanine. Deoxyguanosine + Orthophosphate <=> Guanine + 2-Deoxy-D-ribose 1-phosphate (R01969, EC 2.4.2.1). Catalysed by purine-nucleoside phosphorylase: punA.
Guanine => GMP. GMP + Diphosphate <=> Guanine + 5-Phospho-alpha-D-ribose 1-diphosphate (R01229, EC 2.4.2.8). Catalysed by hypoxanthine phosphoribosyltransferase: hpt.
dGMP <=> dGDP. ATP + dGMP <=> ADP + dGDP (R02090, EC 2.7.4.8). Catalysed by guanylate kinase: gmk.
Cytosine => Uracil. Cytosine + H2O <=> Uracil + Ammonia (R00974, EC 3.5.4.1). Catalysed by cytosine/creatinine deaminase: MMAN_18060.
Uracil => UMP. UMP + Diphosphate <=> Uracil + 5-Phospho-alpha-D-ribose 1-diphosphate (R00966, EC 2.4.2.9). Catalysed by pyrimidine operon attenuation protein / uracil phosphoribosyltransferase: pyrR (MMAN_06090).
CMP <=> CDP. ATP + CMP <=> ADP + CDP (R00512, EC 2.7.4.25). Catalysed by CMP/dCMP kinase: cmk (MMAN_09470).
Cytidine => Uridine. Cytidine + H2O <=> Uridine + Ammonia (R01878, EC 3.5.4.5). Catalysed by cytidine deaminase: cdd (MMAN_29710).
dUMP => dUDP. ATP + dUMP <=> ADP + dUDP (R02098, EC 2.7.4.9). Catalysed by dTMP kinase: tmk.
dCMP <=> dCDP. ATP + dCMP <=> ADP + dCDP (R01665, EC 2.7.4.25). Catalysed by CMP/dCMP kinase: cmk.
Deoxycytidine => Deoxyuridine. Deoxycytidine + H2O <=> Deoxyuridine + Ammonia (R02485, EC 3.5.4.5). Catalysed by cytidine deaminase: cdd.
dCTP => dUTP. dCTP + H2O <=> dUTP + Ammonia (R02325, EC 3.5.4.13). Catalysed by dCTP deaminase: dcd (MMAN_35540).
Thymidine <=> Thymine. Thymidine + Orthophosphate <=> Thymine + 2-Deoxy-D-ribose 1-phosphate (R01570, EC 2.4.2.4). Catalysed by thymidine phosphorylase: deoA (MMAN_29700).
dTTP => dTMP. dTTP + H2O <=> dTMP + Diphosphate (R11323, EC 3.6.1.9, 3.6.1.-). Catalysed by nucleoside triphosphate diphosphatase: mazG (MMAN_53800); nucleoside triphosphate pyrophosphatase: MMAN_29220.
Inosine => Hypoxanthine. Inosine + H2O <=> Hypoxanthine + D-Ribose (R01770, EC 3.2.2.1). Catalysed by purine nucleosidase: MMAN_30170.
Adenosine <=> AMP. ATP + Adenosine <=> ADP + AMP (R00185, EC 2.7.1.20). Catalysed by adenosine kinase: adoK (MMAN_17340).
Adenosine => Adenine. Adenosine + H2O <=> Adenine + D-Ribose (R01245, EC 3.2.2.1). Catalysed by purine nucleosidase: MMAN_30170.
Adenosine <=> Adenine. Adenosine + Orthophosphate <=> Adenine + alpha-D-Ribose 1-phosphate (R01561, EC 2.4.2.1). Catalysed by purine-nucleoside phosphorylase: punA; purine-nucleoside/S-methyl-5'-thioadenosine phosphorylase / adenosine deaminase: MMAN_16840.
Xanthine => Xanthosine 5'-phosphate. Xanthosine 5'-phosphate + Diphosphate <=> Xanthine + 5-Phospho-alpha-D-ribose 1-diphosphate (R02142, EC 2.4.2.8). Catalysed by hypoxanthine phosphoribosyltransferase: hpt.
Xanthosine => Xanthine. Xanthosine + H2O <=> Xanthine + D-Ribose (R02143, EC 3.2.2.1). Catalysed by purine nucleosidase: MMAN_30170.
Xanthosine <=> Xanthine. Xanthosine + Orthophosphate <=> Xanthine + alpha-D-Ribose 1-phosphate (R02297, EC 2.4.2.1). Catalysed by purine-nucleoside phosphorylase: punA.
ATP => AMP. ATP + H2O <=> AMP + Diphosphate (R00087, EC 3.6.1.9). Catalysed by nucleoside triphosphate diphosphatase: mazG.
GTP => GMP. GTP + H2O <=> GMP + Diphosphate (R00426, EC 3.6.1.9). Catalysed by nucleoside triphosphate diphosphatase: mazG.
UTP => UMP. UTP + H2O <=> UMP + Diphosphate (R00662, EC 3.6.1.9, 3.6.1.-). Catalysed by nucleoside triphosphate diphosphatase: mazG; nucleoside triphosphate pyrophosphatase: MMAN_29220.
CTP => CMP. CTP + H2O <=> CMP + Diphosphate (R00515, EC 3.6.1.9, 3.6.1.-). Catalysed by nucleoside triphosphate diphosphatase: mazG; nucleoside triphosphate pyrophosphatase: MMAN_29220.
Guanosine => Guanine. Guanosine + H2O <=> Guanine + D-Ribose (R01677, EC 3.2.2.1). Catalysed by purine nucleosidase: MMAN_30170.
XTP => Xanthosine 5'-phosphate. XTP + H2O <=> Xanthosine 5'-phosphate + Diphosphate (R02720, EC 3.6.1.66). Catalysed by XTP/dITP diphosphohydrolase: MMAN_25470.
dIDP <=> dITP. ATP + dIDP <=> ADP + dITP (R03530, EC 2.7.4.6). Catalysed by nucleoside-diphosphate kinase: ndk.
dITP => 2'-Deoxyinosine 5'-phosphate. dITP + H2O <=> 2'-Deoxyinosine 5'-phosphate + Diphosphate (R03531, EC 3.6.1.66). Catalysed by XTP/dITP diphosphohydrolase: MMAN_25470.
Deoxyinosine <=> Hypoxanthine. Deoxyinosine + Orthophosphate <=> Hypoxanthine + 2-Deoxy-D-ribose 1-phosphate (R02748, EC 2.4.2.1). Catalysed by purine-nucleoside phosphorylase: punA.
IDP <=> ITP. ATP + IDP <=> ADP + ITP (R00722, EC 2.7.4.6). Catalysed by nucleoside-diphosphate kinase: ndk.
dAMP <=> dADP. ATP + dAMP <=> ADP + dADP (R01547, EC 2.7.4.3). Catalysed by adenylate kinase: adk.
Deoxyadenosine => Deoxyinosine. Deoxyadenosine + H2O <=> Deoxyinosine + Ammonia (R02556, EC 3.5.4.4). Catalysed by adenosine deaminase: add.
Deoxyadenosine <=> Adenine. Deoxyadenosine + Orthophosphate <=> Adenine + 2-Deoxy-D-ribose 1-phosphate (R02557, EC 2.4.2.1). Catalysed by purine-nucleoside phosphorylase: punA.

Modules complete in this genome:
Adenine ribonucleotide biosynthesis, IMP => ADP,ATP (M00049)
Guanine ribonucleotide biosynthesis, IMP => GDP,GTP (M00050)
Pyrimidine ribonucleotide biosynthesis, UMP => UDP/UTP,CDP/CTP (M00052)
Deoxyribonucleotide biosynthesis, ADP/GDP/CDP/UDP => dATP/dGTP/dCTP/dUTP (M00053)
Pyrimidine deoxyribonucleotide biosynthesis, UDP => dTTP (M00938)
